Genome-scale model of Yarrowia lipolytica (Halion1/dFBA-Y.lipo): genome-scale metabolic model of Yarrowia lipolytica CLIB122
File Yali_model.xml in the GitHub repository Halion1/dFBA-Y.lipo.

The model has 1985 reactions, 1683 metabolites and 901 genes. Metabolites by compartment: cytoplasm 575, mitochondrion 283, extracellular 160, peroxisome 125, endoplasmic reticulum membrane 110, endoplasmic reticulum 87, lipid particle 86, Golgi 61, cell envelope 53, mitochondrial membrane 47, nucleus 45, vacuole 18, vacuolar membrane 17, Golgi membrane 16.

Subsystems (reactions, genes):
- Exchange: 151, 1
- Transport, extracellular: 143, 146
- Transport, mitochondrion: 101, 25
- Fatty acid degradation: 95, 18
- Sphingolipid metabolism: 87, 11
- Purine metabolism: 86, 55
- Reactions with no subsystem: 75, 37
- Inositol phosphate metabolism: 64, 27
- Pyrimidine metabolism: 64, 28
- Transport, ER membrane: 54, 0
- Transport, peroxisome: 45, 4
- Glycerophospholipid metabolism: 44, 28
- Steroid biosynthesis: 41, 18
- Transport, ER to Golgi: 40, 0
- Fatty acid elongation: 34, 6
- Fatty acid metabolism: 31, 13
- Terpenoid backbone biosynthesis: 31, 9
- Glycine, serine and threonine metabolism: 30, 23
- Transport, nucleus: 30, 0
- Arginine and proline metabolism: 28, 27
- Transport, lipid particle: 28, 0
- Phenylalanine, tyrosine and tryptophan biosynthesis: 26, 17
- Aminoacyl-tRNA biosynthesis: 26, 26
- Glycolysis/Gluconeogenesis: 25, 34
- Valine, leucine and isoleucine biosynthesis: 24, 13
- Transport, ER membrane to lipid particle: 24, 0
- Transport, vacuole: 22, 9
- Cysteine and methionine metabolism: 21, 20
- Transport, envelope: 21, 0
- Transport, ER: 20, 0
- Glycerolipid metabolism: 19, 26
- Nicotinate and nicotinamide metabolism: 19, 15
- Citrate cycle (TCA cycle): 17, 23
- Fatty acid biosynthesis: 16, 9
- Model specific: 16, 0
- One carbon pool by folate: 14, 10
- Pyruvate metabolism: 13, 15
- Folate biosynthesis: 13, 9
- Porphyrin and chlorophyll metabolism: 13, 14
- Alanine, aspartate and glutamate metabolism: 12, 10
- Pantothenate and CoA biosynthesis: 12, 10
- Pentose phosphate pathway: 12, 11
- Glyoxylate and dicarboxylate metabolism: 12, 17
- Alkane metabolism: 12, 13
- Riboflavin metabolism: 11, 9
- Tryptophan metabolism: 11, 8
- Fructose and mannose metabolism: 11, 10
- Pentose and glucuronate interconversions: 11, 14
- Transport, ER membrane to cell envelope: 11, 0
- Starch and sucrose metabolism: 10, 21
- Histidine metabolism: 10, 8
- Ubiquinone and other terpenoid-quinone biosynthesis: 10, 10
- Oxidative phosphorylation: 10, 42
- Amino sugar and nucleotide sugar metabolism: 10, 16
- Lysine biosynthesis: 9, 10
- Glutathione metabolism: 9, 10
- Thiamine metabolism: 9, 4
- Transport, mitochondrial membrane: 9, 0
- Sulfur metabolism: 7, 8
- Glycosylphosphatidylinositol (GPI)-anchor biosynthesis: 7, 9
- Transport, vacuolar membrane: 7, 0
- Transport, ER membrane to vacuolar membrane: 7, 0
- Vitamin B6 metabolism: 6, 3
- Galactose metabolism: 6, 5
- Arachidonic acid metabolism: 6, 1
- Transport, Golgi membrane: 6, 0
- Transport, mitochondrion to mitochondrial membrane: 6, 0
- Valine, leucine and isoleucine degradation: 6, 6
- N-Glycan biosynthesis: 5, 10
- Transport, Golgi: 5, 0
- Transport, ER membrane to Golgi membrane: 5, 0
- Biotin metabolism: 4, 3
- Synthesis and degradation of ketone bodies: 4, 3
- Transport, ER to ER membrane: 4, 0
- Transport, ER membrane to mitochondrial membrane: 4, 0
- Propanoate metabolism: 3, 5
- Butanoate metabolism: 3, 3
- beta-Alanine metabolism: 3, 7
- Methane metabolism: 3, 12
- Thioredoxin: 3, 5
- Nitrogen metabolism: 3, 0
- Exchange and demand reactions: 3, 0
- Lysine degradation: 3, 3
- ATPase: 2, 14
- Fatty acid desaturation: 2, 1
- Maintenance: 1, 1
- Diphtamide biosynthesis: 1, 1
- C5-branched dibasic acid metabolism: 1, 2
- Cysteine and methionine metabolism, one carbon pool by folate: 1, 1
- Phenylalanine metabolism: 1, 3
- Carbon metabolism: 1, 1
- Taurine and hypotaurine metabolism: 1, 1
- Polyprenyl biosynthesis: 1, 1
- Transport, golgi: 1, 1
- Transport, ER membrane to nucleus: 1, 0

Biomass reaction yeast 5 biomass pseudoreaction: 59.3 H2O_H2O + 0.268 L-glutamate_C5H9NO4 + 0.05 L-methionine_C5H11NO2S + 0.051 AMP_C10H14N5O7P + 0.00359 dAMP_C10H14N5O6P + 0.051 GMP_C10H14N5O8P + 0.05 CMP_C9H14N3O8P + 0.357 L-alanine_C3H7NO2 + 0.268 L-glutamine_C5H10N2O3 + 59.3 ATP_C10H16N5O13P3 + 0.067 UMP_C9H13N2O9P + 0.172 L-aspartate_C4H7NO4 + 0.325 L-glycine_C2H5NO2 + 0.0234 trehalose_C12H22O11 + 0.136 L-arginine_C6H14N4O2 + 0.172 L-asparagine_C4H8N2O3 + 0.254 L-serine_C3H7NO3 + 0.0429 L-cysteine_C3H7NO2S + 0.00243 dCMP_C9H14N3O7P + 0.00243 dGMP_C10H14N5O7P + 0.00359 dTMP_C10H15N2O8P + 0.519 glycogen + 0.075 L-histidine_C6H9N3O2 + 0.172 L-isoleucine_C6H13NO2 + 0.129 L-proline_C5H9NO2 + 0.197 L-threonine_C4H9NO3 + 0.028 L-tryptophan_C11H12N2O2 + 0.25 L-leucine_C6H13NO2 + 0.239 L-lysine_C6H14N2O2 + 0.114 L-phenylalanine_C9H11NO2 + 0.0009 riboflavin_C17H20N4O6 + 0.02 sulphate_H2O4S + 0.0965 L-tyrosine_C9H11NO3 + 0.257 L-valine_C5H11NO2 + 1.14 (1-3)-beta-D-glucan + 0.821 mannan + lipid => 58.7 H+_p+1 + 59.3 phosphate_H3O4P + 59.3 ADP_C10H15N5O10P2 + biomass

Biomass reaction yeast 6 biomass pseudoreaction: 1.1348 (1-6)-beta-D-glucan [cell envelope] + 59.276 H2O_H2O [cytoplasm] + 0.046 AMP_C10H14N5O7P [cytoplasm] + 0.0036 dAMP_C10H14N5O6P [cytoplasm] + 0.046 GMP_C10H14N5O8P [cytoplasm] + 0.0447 CMP_C9H14N3O8P [cytoplasm] + 59.276 ATP_C10H16N5O13P3 [cytoplasm] + 0.0599 UMP_C9H13N2O9P [cytoplasm] + 0.4588 Ala-tRNA(Ala)_C13H22NO11PR2(C5H8O6PR)n [cytoplasm] + 0.0234 trehalose_C12H22O11 [cytoplasm] + 0.1607 Arg-tRNA(Arg)_C21H33N9O11PR(C5H8O6PR)n [cytoplasm] + 0.1017 Asn-tRNA(Asn)_C14H23N2O12PR2(C5H8O6PR)n [cytoplasm] + 0.2975 Asp-tRNA(Asp)_C14H22NO13PR2(C5H8O6PR)n [cytoplasm] + 0.0066 Cys-tRNA(Cys)_C18H26N6O11PSR(C5H8O6PR)n [cytoplasm] + 0.0024 dCMP_C9H14N3O7P [cytoplasm] + 0.0024 dGMP_C10H14N5O7P [cytoplasm] + 0.0036 dTMP_C10H15N2O8P [cytoplasm] + 0.5185 glycogen [cytoplasm] + 0.1054 Gln-tRNA(Gln)_C20H29N7O12PR(C5H8O6PR)n [cytoplasm] + 0.3018 Glu-tRNA(Glu)_C20H28N6O13PR(C5H8O6PR)n [cytoplasm] + 0.2904 Gly-tRNA(Gly)_C12H20NO11PR2(C5H8O6PR)n [cytoplasm] + 0.0663 His-tRNA(His)_C16H24N3O11PR2(C5H8O6PR)n [cytoplasm] + 0.1927 Ile-tRNA(Ile)_C21H32N6O11PR(C5H8O6PR)n [cytoplasm] + 0.2964 Leu-tRNA(Leu)_C21H32N6O11PR(C5H8O6PR)n [cytoplasm] + 0.2862 Lys-tRNA(Lys) [cytoplasm] + 0.0507 Met-tRNA(Met)_C20H30N6O11PSR(C5H8O6PR)n [cytoplasm] + 0.1339 Phe-tRNA(Phe)_C19H26NO11PR2(C5H8O6PR)n [cytoplasm] + 0.1647 Pro-tRNA(Pro)_RC5H8NO [cytoplasm] + 0.00099 riboflavin_C17H20N4O6 [cytoplasm] + 0.1854 Ser-tRNA(Ser)_C13H22NO12PR2(C5H8O6PR)n [cytoplasm] + 0.02 sulphate_H2O4S [cytoplasm] + 0.1914 Thr-tRNA(Thr)_C14H24NO12PR2(C5H8O6PR)n [cytoplasm] + 0.0284 Trp-tRNA(Trp)_C26H31N7O11PR(C5H8O6PR)n [cytoplasm] + 0.102 Tyr-tRNA(Tyr)_RC9H10NO2 [cytoplasm] + 0.2646 Val-tRNA(Val)_C20H30N6O11PR(C5H8O6PR)n [cytoplasm] + 1.1348 (1-3)-beta-D-glucan [cytoplasm] + 0.8079 mannan [cytoplasm] + lipid [cytoplasm] => 59.305 H+_p+1 [cytoplasm] + 58.7 phosphate_H3O4P [cytoplasm] + 59.276 ADP_C10H15N5O10P2 [cytoplasm] + 0.4588 tRNA(Ala) [cytoplasm] + 0.1607 tRNA(Arg) [cytoplasm] + 0.1017 tRNA(Asn) [cytoplasm] + 0.2975 tRNA(Asp) [cytoplasm] + 0.0066 tRNA(Cys) [cytoplasm] + 0.1054 tRNA(Gln) [cytoplasm] + 0.3018 tRNA(Glu) [cytoplasm] + 0.2904 tRNA(Gly) [cytoplasm] + 0.0663 tRNA(His) [cytoplasm] + 0.1927 tRNA(Ile) [cytoplasm] + 0.2964 tRNA(Leu) [cytoplasm] + 0.2862 tRNA(Lys) [cytoplasm] + 0.0507 tRNA(Met) [cytoplasm] + 0.1339 tRNA(Phe) [cytoplasm] + 0.1647 tRNA(Pro) [cytoplasm] + 0.1854 tRNA(Ser) [cytoplasm] + 0.1914 tRNA(Thr) [cytoplasm] + 0.0284 tRNA(Trp) [cytoplasm] + 0.102 tRNA(Tyr) [cytoplasm] + 0.2646 tRNA(Val) [cytoplasm] + biomass [cytoplasm]